Alanine and Aspartate Metabolism in Achromobacter xylosoxidans
Subsystem of Achromobacter xylosoxidans GCA_000967095.1 (cristalzucsd/Achromobacter_xylosoxidans), a genome-scale metabolic model of Achromobacter xylosoxidans. It holds 9 reactions and 8 genes.
The model file names no subsystems; reactions are grouped by the subsystem or pathway that their identifiers have in BiGG, VMH, KEGG or MetaCyc, so a group may be only a fragment of its pathway.

- L-Alanine <=> D-Alanine in the cytoplasm. Alanine racemase (EC 5.1.1.1), encoded by G_CCH05415__46__1 [CCH05415.1] or G_CCH09622__46__1 [CCH09622.1].
- H2O + D-Alanine + FAD => FADH2 + Ammonium + Pyruvate in the cytoplasm. D-Amino acid dehydrogenase (EC 1.4.99.1), encoded by G_CCH08381__46__1 [CCH08381.1].
- 2-Oxoglutarate + L-Alanine <=> L-Glutamate + Pyruvate in the cytoplasm. L-alanine transaminase (EC 2.6.1.2), encoded by G_CCH04187__46__1 [CCH04187.1].
- 2-Oxoglutarate + L-Aspartate <=> L-Glutamate + Oxaloacetate in the cytoplasm. Aspartate transaminase (EC 2.6.1.1), encoded by G_CCH09426__46__1 [CCH09426.1] or G_CCH09426__46__1 [CCH09426.1].
- H2O + L-Asparagine => Ammonium + L-Aspartate in the periplasm. L-asparaginase (EC 3.5.1.38, 3.5.5.4, 3.5.1.1), encoded by G_CCH06206__46__1 [CCH06206.1].
- L-Aspartate => Ammonium + Fumarate in the cytoplasm. L-aspartase (EC 4.3.1.1), encoded by G_CCH05203__46__1 [CCH05203.1].
- H2O + L-Asparagine => L-Aspartate + Ammonium in the cytoplasm. L-asparaginase (EC 3.5.1.38, 3.5.5.4, 3.5.1.1), encoded by G_CCH06206__46__1 [CCH06206.1].
- L-Aspartate + Ammonium + ATP => H+ + Diphosphate + AMP + L-Asparagine in the cytoplasm. Asparagine synthetase (EC 6.3.1.1, 6.3.5.4), encoded by G_CCH06912__46__1 [CCH06912.1].
- L-Aspartate + ATP + L-Glutamine + H2O => H+ + Diphosphate + L-Glutamate + AMP + L-Asparagine in the cytoplasm. Asparagine synthase (glutamine-hydrolysing) (EC 6.3.5.4), encoded by G_CCH06912__46__1 [CCH06912.1].